One subsystem of Andres (Talon-Jost/SynCom), a genome-scale metabolic model of an organism or community that the file does not name: 4 reactions and 4 genes.

reaction | equation | compartment | EC | gene rule | PMID
BAI3OXO-OXRED-RXN | NAD + 3-dehydrocholoyl-CoA → H+ + NADH + 3-dehydro-delta4-choloyl-CoA | cytosol | 1.3.1.115 | gnl_DSMZ_unitig_0_quiver_consensus_2855535_2853595 or gnl_DSMZ_unitig_0_quiver_consensus_4598560_4596986 or gnl_DSMZ_unitig_0_quiver_consensus_6507226_6505598 | -
3-dehydro-bile acid Δ4,6-reductase | H+ + NADH + 12alpha-Hydroxy-3-oxochola-4,6-dienoate → NAD + 12-alpha-hydroxy-3 oxochol-4-enoate | cytosol | 1.3.1.116 | gnl_DSMZ_unitig_0_quiver_consensus_2855544_2853595 or gnl_DSMZ_unitig_0_quiver_consensus_4598560_4596986 or gnl_DSMZ_unitig_0_quiver_consensus_6507226_6505598 | -
3-oxocholoyl-CoA 4-desaturase | NAD + 3-dehydrochenodeoxycholoyl-CoA ⇌ H+ + NADH + 7alpha-hydroxy-3-oxochol-4-en-24-oyl-CoA | cytosol | 1.3.1.115 | gnl_DSMZ_unitig_0_quiver_consensus_2855535_2853595 or gnl_DSMZ_unitig_0_quiver_consensus_4598560_4596986 or gnl_DSMZ_unitig_0_quiver_consensus_6507226_6505598 | -
3-dehydro-bile acid Δ4,6-reductase | H+ + NADH + 3-oxochol-4,6-dienoate-c0 → NAD + 3-oxochol-4-en-24-oate-c0 | cytosol | 1.3.1.116 | gnl_DSMZ_unitig_0_quiver_consensus_2855544_2853595 or gnl_DSMZ_unitig_0_quiver_consensus_4598560_4596986 or gnl_DSMZ_unitig_0_quiver_consensus_6507226_6505598 | -

Subsystem: BAI-PWY